A KEGG organism pathway
Organism: Azospirillum thermophilum (Prokaryotes > Bacteria > Alphaproteobacteria > Azospirillum) (part 5 of 8)
Derived from the reference map by orthology, which does not show that the pathway is active here.

Reaction sequence 82:
5. ADP-D-glycero-beta-D-manno-heptose <=> ADP-L-glycero-beta-D-manno-heptose (R05176, EC 5.1.3.20). Catalysed by ADP-L-glycero-D-manno-heptose 6-epimerase: rfaD (DEW08_10995).

Reaction sequence 83:
1. Sulfate <=> Adenylyl sulfate. ATP + Sulfate <=> Diphosphate + Adenylyl sulfate (R00529, EC 2.7.7.4). Catalysed by bifunctional enzyme CysN/CysC: cysC (DEW08_13305), cysC (DEW08_30165); sulfate adenylyltransferase subunit 2: DEW08_13310, DEW08_30170.
2. Adenylyl sulfate <=> 3'-Phosphoadenylyl sulfate. ATP + Adenylyl sulfate <=> ADP + 3'-Phosphoadenylyl sulfate (R00509, EC 2.7.1.25). Catalysed by bifunctional enzyme CysN/CysC: cysC.
3. 3'-Phosphoadenylyl sulfate <=> Sulfite. Thioredoxin + 3'-Phosphoadenylyl sulfate <=> Thioredoxin disulfide + Sulfite + Adenosine 3',5'-bisphosphate (R02021, EC 1.8.4.8). Catalysed by phosphoadenosine phosphosulfate reductase: DEW08_13315.
4. Sulfite <=> Hydrogen sulfide. Hydrogen sulfide + 3 NADP+ + 3 H2O <=> Sulfite + 3 NADPH + 3 H+ (R00858, EC 1.8.1.2). Catalysed by sulfite reductase (NADPH) hemoprotein beta-component: DEW08_13330.

Reaction sequence 84 (genes listed for only part of it):
1. D-Galactonate <=> 2-Dehydro-3-deoxy-D-galactonate. Reaction R03033. No gene is listed for this step.
2. 2-Dehydro-3-deoxy-D-galactonate <=> 2-Dehydro-3-deoxy-6-phospho-D-galactonate. ATP + 2-Dehydro-3-deoxy-D-galactonate <=> ADP + 2-Dehydro-3-deoxy-6-phospho-D-galactonate (R03387, EC 2.7.1.58). Catalysed by 2-dehydro-3-deoxygalactonokinase: DEW08_25395.
3. 2-Dehydro-3-deoxy-6-phospho-D-galactonate <=> D-Glyceraldehyde 3-phosphate. 2-Dehydro-3-deoxy-6-phospho-D-galactonate <=> Pyruvate + D-Glyceraldehyde 3-phosphate (R01064, EC 4.1.2.21). Catalysed by 2-dehydro-3-deoxyphosphogalactonate aldolase: DEW08_25390.
4. D-Glyceraldehyde 3-phosphate <=> 3-Phospho-D-glyceroyl phosphate. Reaction R01061 (gap), as in step 3 of reaction sequence 52.
5. 3-Phospho-D-glyceroyl phosphate <=> 3-Phospho-D-glycerate. Reaction R01512 (pgk), as in step 2 of reaction sequence 52.

Reaction sequence 85 (genes listed for only part of it):
1. D-Glucose 1-phosphate <=> ADP-glucose. Reaction R00948. No gene is listed for this step.
2. ADP-glucose <=> Amylose. ADP-glucose + Amylose <=> ADP + Amylose (R02421, EC 2.4.1.21). Catalysed by starch synthase: DEW08_18015.
3. Amylose <=> Starch (R02110, EC 2.4.1.18). Catalysed by 1,4-alpha-glucan branching enzyme: DEW08_28505.
4. Starch <=> Maltodextrin. Starch + n H2O <=> (n+1) Maltodextrin (R11261, EC 3.2.1.68). Catalysed by isoamylase: glgX (DEW08_22530), glgX (DEW08_28500).
5. Maltodextrin <=> 1-alpha-D-[(1->4)-alpha-D-Glucosyl](n-1)-alpha-D-glucopyranoside. Reaction R01824. No gene is listed for this step.
6. 1-alpha-D-[(1->4)-alpha-D-Glucosyl](n-1)-alpha-D-glucopyranoside <=> alpha,alpha-Trehalose. 1-alpha-D-[(1->4)-alpha-D-Glucosyl](n-1)-alpha-D-glucopyranoside + H2O <=> alpha,alpha-Trehalose + Maltodextrin (R11256, EC 3.2.1.141). Catalysed by maltooligosyltrehalose trehalohydrolase: treZ (DEW08_11060).

Reaction sequence 86 (genes listed for only part of it):
1. L-Methionine <=> S-Adenosyl-L-methionine. Reaction R00177. No gene is listed for this step.
2. S-Adenosyl-L-methionine <=> S-Adenosyl-L-homocysteine. S-Adenosyl-L-methionine + DNA cytosine <=> S-Adenosyl-L-homocysteine + 5-Methylcytosine in DNA (R04858, EC 2.1.1.37). Catalysed by DNA (cytosine-5)-methyltransferase 1: DEW08_01350.
3. S-Adenosyl-L-homocysteine <=> L-Homocysteine. S-Adenosyl-L-homocysteine + H2O <=> Adenosine + L-Homocysteine (R00192, EC 3.13.2.1). Catalysed by adenosylhomocysteinase: DEW08_08190.
4. L-Serine + L-Homocysteine <=> L-Cystathionine. Reaction R01290 (DEW08_19605), as in step 1 of reaction sequence 44.

Reaction sequence 87 (genes listed for only part of it):
1. D-Ribulose 5-phosphate <=> D-Arabinose 5-phosphate. D-Arabinose 5-phosphate <=> D-Ribulose 5-phosphate (R01530, EC 5.3.1.13). Catalysed by arabinose-5-phosphate isomerase: DEW08_08020.
2. D-Arabinose 5-phosphate <=> 3-Deoxy-D-manno-octulosonate 8-phosphate. 3-Deoxy-D-manno-octulosonate 8-phosphate + Orthophosphate <=> Phosphoenolpyruvate + D-Arabinose 5-phosphate + H2O (R03254, EC 2.5.1.55). Catalysed by 2-dehydro-3-deoxyphosphooctonate aldolase (KDO 8-P synthase): DEW08_01910.
3. 3-Deoxy-D-manno-octulosonate 8-phosphate <=> 3-Deoxy-D-manno-octulosonate. Reaction R03350. No gene is listed for this step.
4. 3-Deoxy-D-manno-octulosonate <=> CMP-3-deoxy-D-manno-octulosonate. CTP + 3-Deoxy-D-manno-octulosonate <=> Diphosphate + CMP-3-deoxy-D-manno-octulosonate (R03351, EC 2.7.7.38). Catalysed by 3-deoxy-manno-octulosonate cytidylyltransferase (CMP-KDO synthetase): DEW08_15605.

Reaction sequence 88 (genes listed for only part of it):
1. Tetrahydrofolate <=> 5,10-Methylenetetrahydrofolate. Reaction R00945 (glyA), as in step 1 of reaction sequence 69.
2. 5,10-Methylenetetrahydrofolate <=> 5,10-Methenyltetrahydrofolate. 5,10-Methylenetetrahydrofolate + NADP+ <=> 5,10-Methenyltetrahydrofolate + NADPH (R01220, EC 1.5.1.5). Catalysed by methylenetetrahydrofolate dehydrogenase (NADP+) / methenyltetrahydrofolate cyclohydrolase: DEW08_17715.
3. 5,10-Methenyltetrahydrofolate <=> 10-Formyltetrahydrofolate. 5,10-Methenyltetrahydrofolate + H2O <=> 10-Formyltetrahydrofolate + H+ (R01655, EC 3.5.4.9). Catalysed by methylenetetrahydrofolate dehydrogenase (NADP+) / methenyltetrahydrofolate cyclohydrolase: DEW08_17715.
4. 10-Formyltetrahydrofolate <=> Tetrahydrofolate. Reaction R00943. No gene is listed for this step.

Reaction sequence 89 (genes listed for only part of it):
1. L-Valine <=> 3-Methyl-2-oxobutanoic acid. Reaction R01214 (DEW08_16400), as in step 5 of reaction sequence 56.
2. 3-Methyl-2-oxobutanoic acid <=> 2-Dehydropantoate. 5,10-Methylenetetrahydrofolate + 3-Methyl-2-oxobutanoic acid + H2O <=> Tetrahydrofolate + 2-Dehydropantoate (R01226, EC 2.1.2.11). Catalysed by 3-methyl-2-oxobutanoate hydroxymethyltransferase: panB (DEW08_12525).
3. 2-Dehydropantoate <=> (R)-Pantoate. Reaction R02472. No gene is listed for this step.
4. New starting compound: L-Aspartate <=> beta-Alanine. Reaction R00489. No gene is listed for this step.
5. (R)-Pantoate + beta-Alanine <=> Pantothenate. ATP + (R)-Pantoate + beta-Alanine <=> AMP + Diphosphate + Pantothenate (R02473, EC 6.3.2.1). Catalysed by pantoate--beta-alanine ligase: DEW08_03175.

Reaction sequence 90 (genes listed for only part of it):
1. Pyruvate <=> (R)-2-Methylmalate. Reaction R07399. No gene is listed for this step.
2. (R)-2-Methylmalate <=> 2-Methylmaleate. (R)-2-Methylmalate <=> 2-Methylmaleate + H2O (R03896, EC 4.2.1.35). Catalysed by 3-isopropylmalate/(R)-2-methylmalate dehydratase large subunit: leuC; 3-isopropylmalate/(R)-2-methylmalate dehydratase small subunit: leuD.
3. 2-Methylmaleate <=> D-erythro-3-Methylmalate. 2-Methylmaleate + H2O <=> D-erythro-3-Methylmalate (R03898, EC 4.2.1.35). Catalysed by 3-isopropylmalate/(R)-2-methylmalate dehydratase large subunit: leuC; 3-isopropylmalate/(R)-2-methylmalate dehydratase small subunit: leuD.
4. D-erythro-3-Methylmalate <=> 2-Oxobutanoate. 2-Oxobutanoate + CO2 + NADH + H+ <=> D-erythro-3-Methylmalate + NAD+ (R00994, EC 1.1.1.85). Catalysed by 3-isopropylmalate dehydrogenase: leuB.

Reaction sequence 91 (genes listed for only part of it):
1. 5-(2-Hydroxyethyl)-4-methylthiazole <=> 4-Methyl-5-(2-phosphooxyethyl)thiazole. Reaction R04448. No gene is listed for this step.
2. New starting compound: 4-Amino-5-hydroxymethyl-2-methylpyrimidine <=> 4-Amino-2-methyl-5-(phosphooxymethyl)pyrimidine. ATP + 4-Amino-5-hydroxymethyl-2-methylpyrimidine <=> ADP + 4-Amino-2-methyl-5-(phosphooxymethyl)pyrimidine (R03471, EC 2.7.1.49). Catalysed by hydroxymethylpyrimidine/phosphomethylpyrimidine kinase: thiD.
3. 4-Amino-2-methyl-5-(phosphooxymethyl)pyrimidine <=> 4-Amino-5-hydroxymethyl-2-methylpyrimidine diphosphate. Reaction R04509 (thiD), as in step 7 of reaction sequence 79.
4. 4-Amino-5-hydroxymethyl-2-methylpyrimidine diphosphate + 4-Methyl-5-(2-phosphooxyethyl)thiazole <=> Thiamin monophosphate. 4-Amino-5-hydroxymethyl-2-methylpyrimidine diphosphate + 4-Methyl-5-(2-phosphooxyethyl)thiazole <=> Diphosphate + Thiamin monophosphate (R03223, EC 2.5.1.3). Catalysed by thiamine-phosphate pyrophosphorylase: DEW08_02980, thiE.

Reaction sequence 92 (genes listed for only part of it):
1. D-Fructose 6-phosphate <=> D-Mannose 6-phosphate. D-Mannose 6-phosphate <=> D-Fructose 6-phosphate (R00772, EC 5.3.1.8). Catalysed by mannose-1-phosphate guanylyltransferase / mannose-6-phosphate isomerase: cpsB (DEW08_20650), DEW08_29590.
2. D-Mannose 6-phosphate <=> D-Mannose 1-phosphate. Reaction R01818. No gene is listed for this step.
3. D-Mannose 1-phosphate <=> GDP-mannose. GTP + D-Mannose 1-phosphate <=> Diphosphate + GDP-mannose (R00885, EC 2.7.7.13). Catalysed by mannose-1-phosphate guanylyltransferase: DEW08_04370; mannose-1-phosphate guanylyltransferase / mannose-6-phosphate isomerase: cpsB, DEW08_29590.
4. GDP-mannose <=> GDP-4-dehydro-6-deoxy-D-mannose. Reaction R00888 (DEW08_29655, gmd, DEW08_30235), as in step 1 of reaction sequence 49.
5. GDP-4-dehydro-6-deoxy-D-mannose <=> GDP-4-amino-4,6-dideoxy-alpha-D-mannose. Reaction R10460. No gene is listed for this step.

Reaction sequence 93 (genes listed for only part of it):
1. 1,6-Anhydro-N-acetyl-beta-muramate <=> N-Acetylmuramic acid 6-phosphate. ATP + 1,6-Anhydro-N-acetyl-beta-muramate + H2O <=> ADP + N-Acetylmuramic acid 6-phosphate (R12755, EC 2.7.1.170). Catalysed by anhydro-N-acetylmuramic acid kinase: DEW08_09775.
2. N-Acetylmuramic acid 6-phosphate <=> N-Acetylmuramate. Reaction R11785. No gene is listed for this step.
3. N-Acetylmuramate <=> N-Acetylmuramic acid alpha-1-phosphate. N-Acetylmuramate + ATP <=> N-Acetylmuramic acid alpha-1-phosphate + ADP (R11024, EC 2.7.1.221). Catalysed by N-acetylmuramate 1-kinase: DEW08_17625.
4. N-Acetylmuramic acid alpha-1-phosphate <=> UDP-N-acetylmuramate. N-Acetylmuramic acid alpha-1-phosphate + UTP <=> UDP-N-acetylmuramate + Diphosphate (R11025, EC 2.7.7.99). Catalysed by N-acetyl-alpha-D-muramate 1-phosphate uridylyltransferase: DEW08_17630.

Reaction sequence 94 (genes listed for only part of it):
1. Dimethylallyl diphosphate + Isopentenyl diphosphate <=> Geranyl diphosphate. Dimethylallyl diphosphate + Isopentenyl diphosphate <=> Diphosphate + Geranyl diphosphate (R01658, EC 2.5.1.1). Catalysed by farnesyl diphosphate synthase: DEW08_03955.
2. Geranyl diphosphate + Isopentenyl diphosphate <=> trans,trans-Farnesyl diphosphate. Geranyl diphosphate + Isopentenyl diphosphate <=> Diphosphate + trans,trans-Farnesyl diphosphate (R02003, EC 2.5.1.10). Catalysed by farnesyl diphosphate synthase: DEW08_03955.
3. trans,trans-Farnesyl diphosphate + Isopentenyl diphosphate <=> Geranylgeranyl diphosphate. Reaction R02061. No gene is listed for this step.

Reaction sequence 95 (genes listed for only part of it):
1. L-Arginine <=> Agmatine. Reaction R00566. No gene is listed for this step.
2. Agmatine <=> Putrescine. Reaction R01157. No gene is listed for this step.
3. New starting compound: S-Adenosyl-L-methionine <=> S-Adenosylmethioninamine. S-Adenosyl-L-methionine + H+ <=> S-Adenosylmethioninamine + CO2 (R00178, EC 4.1.1.50). Catalysed by S-adenosylmethionine decarboxylase: speD (DEW08_25065).
4. S-Adenosylmethioninamine + Putrescine <=> Spermidine. S-Adenosylmethioninamine + Putrescine <=> 5'-Methylthioadenosine + Spermidine (R01920, EC 2.5.1.16). Catalysed by spermidine synthase: DEW08_25060.

Reaction sequence 96 (genes listed for only part of it):
1. Putrescine <=> N-Acetylputrescine. Reaction R01156. No gene is listed for this step.
2. N-Acetylputrescine <=> N4-Acetylaminobutanal. N-Acetylputrescine + H2O + Oxygen <=> N4-Acetylaminobutanal + Ammonia + Hydrogen peroxide (R04025, EC 1.4.3.4). Catalysed by monoamine oxidase: DEW08_18770.
3. N4-Acetylaminobutanal <=> 4-Acetamidobutanoate. N4-Acetylaminobutanal + NAD+ + H2O <=> 4-Acetamidobutanoate + NADH + H+ (R05050, EC 1.2.1.3). Catalysed by aldehyde dehydrogenase (NAD+): DEW08_02340, DEW08_23235.
4. 4-Acetamidobutanoate <=> 4-Aminobutanoate. Reaction R01987. No gene is listed for this step.

Reaction sequence 97 (genes listed for only part of it):
1. Sedoheptulose 7-phosphate <=> D-glycero-alpha-D-manno-Heptose 7-phosphate (R09769, EC 5.3.1.28). Catalysed by D-sedoheptulose 7-phosphate isomerase: gmhA.
2. D-glycero-alpha-D-manno-Heptose 7-phosphate <=> D-glycero-alpha-D-manno-Heptose 1,7-bisphosphate. D-glycero-alpha-D-manno-Heptose 7-phosphate + ATP <=> D-glycero-alpha-D-manno-Heptose 1,7-bisphosphate + ADP (R09770, EC 2.7.1.168). Catalysed by D-glycero-alpha-D-manno-heptose-7-phosphate kinase: DEW08_29825.
3. D-glycero-alpha-D-manno-Heptose 1,7-bisphosphate <=> D-glycero-alpha-D-manno-Heptose 1-phosphate. Reaction R09771. No gene is listed for this step.
4. D-glycero-alpha-D-manno-Heptose 1-phosphate <=> GDP-D-glycero-alpha-D-manno-heptose. Reaction R09772. No gene is listed for this step.

Reaction sequence 98 (genes listed for only part of it):
1. S,S-Dimethyl-beta-propiothetin <=> 3-(Methylthio)propanoate. Reaction R10333. No gene is listed for this step.
2. 3-(Methylthio)propanoate <=> 3-(Methylthio)propanoyl-CoA. ATP + 3-(Methylthio)propanoate + CoA <=> AMP + Diphosphate + 3-(Methylthio)propanoyl-CoA (R10820, EC 6.2.1.44). Catalysed by 3-(methylthio)propionyl---CoA ligase: DEW08_01795, DEW08_04810, DEW08_26595.
3. 3-(Methylthio)propanoyl-CoA <=> 3-(Methylthio)acryloyl-CoA. 3-(Methylthio)propanoyl-CoA + Acceptor <=> 3-(Methylthio)acryloyl-CoA + Reduced acceptor (R11130, EC 1.3.99.41). Catalysed by 3-(methylsulfanyl)propanoyl-CoA dehydrogenase: DEW08_09685, DEW08_26610.
4. 3-(Methylthio)acryloyl-CoA <=> Methanethiol + Acetaldehyde. Reaction R10936. No gene is listed for this step.

Further reactions:
- 3-Oxopropanoate <=> 3-Hydroxypropanoate. 3-Hydroxypropanoate + NADP+ <=> 3-Oxopropanoate + NADPH + H+ (R09289, EC 1.1.1.-). Catalysed by 3-hydroxy acid dehydrogenase / malonic semialdehyde reductase: DEW08_18515.
- 3-Hydroxypropanoate <=> 3-Hydroxypropionyl-CoA. 3-Hydroxypropionyl-CoA + Diphosphate + AMP <=> 3-Hydroxypropanoate + CoA + ATP (R09286, EC 6.2.1.36). Catalysed by acrylyl-CoA reductase (NADPH) / 3-hydroxypropionyl-CoA dehydratase / 3-hydroxypropionyl-CoA synthetase: DEW08_10205.
- 3-Hydroxypropionyl-CoA <=> Propenoyl-CoA. 3-Hydroxypropionyl-CoA <=> Propenoyl-CoA + H2O (R03045, EC 4.2.1.116, 4.2.1.17). Catalysed by enoyl-CoA hydratase: DEW08_05715, DEW08_06075; acrylyl-CoA reductase (NADPH) / 3-hydroxypropionyl-CoA dehydratase / 3-hydroxypropionyl-CoA synthetase: DEW08_10205.
- Propenoyl-CoA <=> Propanoyl-CoA. Propanoyl-CoA + NADP+ <=> Propenoyl-CoA + NADPH + H+ (R00919, EC 1.3.1.84). Catalysed by acrylyl-CoA reductase (NADPH) / 3-hydroxypropionyl-CoA dehydratase / 3-hydroxypropionyl-CoA synthetase: DEW08_10205.
- 2-Hydroxy-2,4-pentadienoate <=> 4-Hydroxy-2-oxopentanoate. 2-Hydroxy-2,4-pentadienoate + H2O <=> 4-Hydroxy-2-oxopentanoate (R02601, EC 4.2.1.80). Catalysed by 2-keto-4-pentenoate hydratase: DEW08_19545, DEW08_25335.
- Acetaldehyde <=> Acetyl-CoA. Acetaldehyde + CoA + NAD+ <=> Acetyl-CoA + NADH + H+ (R00228, EC 1.2.1.10). Catalysed by acetaldehyde dehydrogenase / alcohol dehydrogenase: DEW08_05745.
- 3-Oxo-OPC8-CoA <=> OPC6-CoA. OPC6-CoA + Acetyl-CoA <=> CoA + 3-Oxo-OPC8-CoA (R07891, EC 2.3.1.16). Catalysed by acetyl-CoA acyltransferase: DEW08_05620.
- 3-Oxo-OPC6-CoA <=> OPC4-CoA. OPC4-CoA + Acetyl-CoA <=> CoA + 3-Oxo-OPC6-CoA (R07895, EC 2.3.1.16). Catalysed by acetyl-CoA acyltransferase: DEW08_05620.
- 3-Oxo-OPC4-CoA <=> (+)-7-Isojasmonic acid CoA. (+)-7-Isojasmonic acid CoA + Acetyl-CoA <=> CoA + 3-Oxo-OPC4-CoA (R07899, EC 2.3.1.16). Catalysed by acetyl-CoA acyltransferase: DEW08_05620.
- 2-Oxoglutarate + Acetyl-CoA <=> (R)-2-Hydroxybutane-1,2,4-tricarboxylate. Acetyl-CoA + H2O + 2-Oxoglutarate <=> (R)-2-Hydroxybutane-1,2,4-tricarboxylate + CoA (R00271, EC 2.3.3.14). Catalysed by homocitrate synthase NifV: nifV (DEW08_14855).
- 2-Oxoglutarate <=> L-Glutamate. L-Glutamate + NADP+ + H2O <=> 2-Oxoglutarate + Ammonia + NADPH + H+ (R00248, EC 1.4.1.13). Catalysed by glutamate synthase (NADPH) small chain: DEW08_07990.
- 5'-Methylthioadenosine <=> S-Methyl-5-thio-D-ribose 1-phosphate. 5'-Methylthioadenosine + Orthophosphate <=> Adenine + S-Methyl-5-thio-D-ribose 1-phosphate (R01402, EC 2.4.2.28). Catalysed by 5'-methylthioadenosine phosphorylase: DEW08_11985; purine-nucleoside/S-methyl-5'-thioadenosine phosphorylase / adenosine deaminase: pgeF.
- S-Methyl-5-thio-D-ribose 1-phosphate <=> S-Methyl-5-thio-D-ribulose 1-phosphate (R04420, EC 5.3.1.23). Catalysed by methylthioribose-1-phosphate isomerase: mtnA (DEW08_08525).
- 1,2-Dihydroxy-5-(methylthio)pent-1-en-3-one <=> 4-Methylthio-2-oxobutanoic acid. 1,2-Dihydroxy-5-(methylthio)pent-1-en-3-one + Oxygen <=> 4-Methylthio-2-oxobutanoic acid + Formate (R07364, EC 1.13.11.54). Catalysed by 1,2-dihydroxy-3-keto-5-methylthiopentene dioxygenase: DEW08_12180.
- 4-Methylthio-2-oxobutanoic acid <=> L-Methionine. 4-Methylthio-2-oxobutanoic acid + L-Glutamate <=> L-Methionine + 2-Oxoglutarate (R07396, EC 2.6.1.57). Catalysed by aromatic-amino-acid transaminase: DEW08_18735.
- trans-Anhydromevalonate 5-phosphate <=> Isopentenyl phosphate. trans-Anhydromevalonate 5-phosphate <=> Isopentenyl phosphate + CO2 (R12895, EC 4.1.1.126). Catalysed by flavin prenyltransferase: DEW08_13485.
- L-Pipecolate <=> (S)-2,3,4,5-Tetrahydropyridine-2-carboxylate. (S)-2,3,4,5-Tetrahydropyridine-2-carboxylate <=> L-Pipecolate (R08414). Catalysed by L-pipecolate oxidase: DEW08_22250.
- 2-Phosphoglycolate <=> Glycolate. 2-Phosphoglycolate + H2O <=> Glycolate + Orthophosphate (R01334, EC 3.1.3.18). Catalysed by phosphoglycolate phosphatase: gph (DEW08_03140), DEW08_04435, DEW08_13120, DEW08_28860.
- Glycolate + Oxygen <=> Glyoxylate + Hydrogen peroxide (R00475, EC 1.1.3.15). Catalysed by glycolate dehydrogenase FAD-linked subunit: DEW08_09645; glycolate dehydrogenase FAD-binding subunit: DEW08_09650; glycolate dehydrogenase iron-sulfur subunit: DEW08_09655.
- D-Ribulose 1-phosphate <=> Glycerone phosphate. D-Ribulose 1-phosphate <=> Glycerone phosphate + Glycolaldehyde (R12696, EC 4.1.2.17). Catalysed by L-fuculose-phosphate aldolase: DEW08_11370.
- Demethylmenaquinol <=> Menaquinol. Demethylmenaquinol + S-Adenosyl-L-methionine <=> Menaquinol + S-Adenosyl-L-homocysteine (R09736, EC 2.1.1.163). Catalysed by demethylmenaquinone methyltransferase / 2-methoxy-6-polyprenyl-1,4-benzoquinol methylase: ubiE.
- 2-Polyprenyl-6-methoxyphenol <=> 2-Methoxy-6-all-trans-polyprenyl-1,4-benzoquinol. 2-Polyprenyl-6-methoxyphenol + Oxygen <=> 2-Methoxy-6-all-trans-polyprenyl-1,4-benzoquinol + H2O (R12658, EC 1.14.13.-). Catalysed by 2-octaprenyl-6-methoxyphenol hydroxylase: DEW08_07275.
- D-Xylulose <=> D-Xylulose 5-phosphate. ATP + D-Xylulose <=> ADP + D-Xylulose 5-phosphate (R01639, EC 2.7.1.17). Catalysed by xylulokinase: xylB (DEW08_19150).
- trans-3-Hydroxycinnamate <=> trans-2,3-Dihydroxycinnamate. trans-3-Hydroxycinnamate + Oxygen + NADH + H+ <=> trans-2,3-Dihydroxycinnamate + H2O + NAD+ (R06787, EC 1.14.13.127). Catalysed by 3-(3-hydroxy-phenyl)propionate hydroxylase: DEW08_07780.
- Coproporphyrin III <=> Fe-coproporphyrin III. Fe-coproporphyrin III + 2 H+ <=> Coproporphyrin III + Fe2+ (R11329, EC 4.99.1.9). Catalysed by protoporphyrin/coproporphyrin ferrochelatase: hemH.
- GDP-mannose <=> GDP-L-galactose (R00889, EC 5.1.3.18). Catalysed by GDP-D-mannose 3', 5'-epimerase: DEW08_20665.
- L-Galactose <=> L-Galactono-1,4-lactone. L-Galactose + NAD+ <=> L-Galactono-1,4-lactone + NADH + H+ (R07675, EC 1.1.1.122). Catalysed by D-threo-aldose 1-dehydrogenase: DEW08_03005, DEW08_24400.
- Oxaloacetate <=> L-Aspartate. L-Aspartate + 2-Oxoglutarate <=> Oxaloacetate + L-Glutamate (R00355, EC 2.6.1.1). Catalysed by aspartate aminotransferase: DEW08_16340.
- Glycine <=> 5-Aminolevulinate. Succinyl-CoA + Glycine <=> 5-Aminolevulinate + CoA + CO2 (R00830, EC 2.3.1.37). Catalysed by 5-aminolevulinate synthase: hemA (DEW08_09025).
- Anthraniloyl-CoA <=> 2-Methylquinolin-4-ol. Anthraniloyl-CoA + 2 Malonyl-CoA <=> 2-Methylquinolin-4-ol + 3 CO2 + 3 CoA (R12049, EC 2.3.1.-). Catalysed by acyl carrier protein: DEW08_04335, DEW08_08385, DEW08_08390, DEW08_13770.
- Indoleglycerol phosphate <=> Indole. Indoleglycerol phosphate <=> Indole + D-Glyceraldehyde 3-phosphate (R02340, EC 4.2.1.20). Catalysed by tryptophan synthase alpha chain: DEW08_07905; tryptophan synthase beta chain: trpB.
- Nitrogen <=> Ammonia. 16 ATP + Nitrogen + 8 Reduced ferredoxin + 8 H+ + 16 H2O <=> 16 Orthophosphate + 16 ADP + 8 Oxidized ferredoxin + 2 Ammonia + Hydrogen (R05185, EC 1.18.6.1). Catalysed by nitrogenase molybdenum-iron protein alpha chain: nifD (DEW08_14775); nitrogenase iron protein NifH: nifH (DEW08_14770); nitrogenase molybdenum-iron protein beta chain: nifK (DEW08_14780).
- Acetate <=> Acetyl-CoA. ATP + Acetate + CoA <=> AMP + Diphosphate + Acetyl-CoA (R00235, EC 6.2.1.1). Catalysed by acetyl-CoA synthetase: DEW08_02685, acs (DEW08_17160), DEW08_23045.
- D-Glucose 1-phosphate <=> UDP-glucose. UTP + D-Glucose 1-phosphate <=> Diphosphate + UDP-glucose (R00289, EC 2.7.7.9). Catalysed by UTP--glucose-1-phosphate uridylyltransferase: galU (DEW08_02900).
- L-Gulonate <=> L-Gulono-1,4-lactone. L-Gulono-1,4-lactone + H2O <=> L-Gulonate (R02933, EC 3.1.1.17). Catalysed by gluconolactonase: DEW08_22040.
- CO2 <=> Formate. CO2 + Hydrogen <=> Formate (R12754, EC 1.17.98.5). Catalysed by formate dehydrogenase (hydrogenase) / hydrogen-dependent carbon dioxide reductase: DEW08_05275.
- 5,10-Methylenetetrahydrofolate <=> 5-Methyltetrahydrofolate. 5-Methyltetrahydrofolate + NAD+ <=> 5,10-Methylenetetrahydrofolate + NADH + H+ (R07168, EC 1.5.1.54). Catalysed by methylenetetrahydrofolate reductase (NADH): DEW08_10625.
- L-4-Hydroxyphenylglycine + L-Arginine + L-Serine <=> Nocardicin G. 5 ATP + 3 L-4-Hydroxyphenylglycine + L-Arginine + L-Serine + H2O <=> 5 AMP + 5 Diphosphate + Nocardicin G + L-4-Hydroxyphenylglycyl-L-arginine (R10880). Catalysed by MbtH protein: DEW08_19750.
- O-Phospho-L-serine <=> N-[(2S)-2-Amino-2-carboxyethyl]-L-glutamate. O-Phospho-L-serine + L-Glutamate <=> N-[(2S)-2-Amino-2-carboxyethyl]-L-glutamate + Orthophosphate (R11705, EC 2.5.1.140). Catalysed by N-(2-amino-2-carboxyethyl)-L-glutamate synthase: DEW08_19760.
- Phosphoenolpyruvate <=> 3-Phosphonopyruvate (R00661, EC 5.4.2.9). Catalysed by phosphoenolpyruvate phosphomutase: aepX (DEW08_28020).
- 3-Phosphonopyruvate <=> Phosphonoacetaldehyde. 3-Phosphonopyruvate <=> Phosphonoacetaldehyde + CO2 (R04053, EC 4.1.1.82). Catalysed by phosphonopyruvate decarboxylase: aepY (DEW08_28015).
- Thiamin monophosphate <=> Thiamine. Thiamin monophosphate + H2O <=> Thiamine + Orthophosphate (R02135, EC 3.1.3.1, 3.1.3.100). Catalysed by alkaline phosphatase: DEW08_19865, DEW08_19875; ribosome biogenesis GTPase / thiamine phosphate phosphatase: rsgA (DEW08_14330).
- UDP-N-acetyl-alpha-D-glucosamine <=> UDP-2-acetamido-2,6-dideoxy-beta-L-arabino-hexos-4-ulose. UDP-N-acetyl-alpha-D-glucosamine <=> UDP-2-acetamido-2,6-dideoxy-beta-L-arabino-hexos-4-ulose + H2O (R09697, EC 4.2.1.115). Catalysed by UDP-N-acetylglucosamine 4,6-dehydratase: pseB (DEW08_29750).
- 2-trans,6-trans-Farnesal <=> Farnesoic acid. 2-trans,6-trans-Farnesal + NAD+ + H2O <=> Farnesoic acid + NADH + H+ (R08146, EC 1.2.1.3). Catalysed by aldehyde dehydrogenase (NAD+): DEW08_02340, DEW08_23235.
- L-Threonine <=> 2-Oxobutanoate. L-Threonine <=> 2-Oxobutanoate + Ammonia (R00996, EC 4.3.1.19). Catalysed by threonine dehydratase: DEW08_00130.
- L-Serine <=> O-Acetyl-L-serine. L-Serine + Acetyl-CoA <=> O-Acetyl-L-serine + CoA (R00586, EC 2.3.1.30). Catalysed by serine O-acetyltransferase: cysE (DEW08_09920), cysE (DEW08_14860), DEW08_18990, DEW08_22585, cysE (DEW08_28335).
- N-Acetyl-D-mannosamine 6-phosphate <=> N-Acetylneuraminate 9-phosphate. N-Acetylneuraminate 9-phosphate + Orthophosphate <=> N-Acetyl-D-mannosamine 6-phosphate + Phosphoenolpyruvate + H2O (R04435, EC 2.5.1.56). Catalysed by N-acetylneuraminate synthase: DEW08_29995.
- Ammonia <=> L-Glutamine. ATP + L-Glutamate + Ammonia <=> ADP + Orthophosphate + L-Glutamine (R00253, EC 6.3.1.2). Catalysed by glutamine synthetase: DEW08_22260.
- (2R)-3-Sulfolactate <=> 3-Sulfopyruvate. (2R)-3-Sulfolactate + NAD+ <=> 3-Sulfopyruvate + NADH + H+ (R07136, EC 1.1.1.37). Catalysed by malate dehydrogenase: mdh.
- D-Glyceraldehyde <=> D-Glycerate. D-Glyceraldehyde + H2O + Oxidized ferredoxin <=> D-Glycerate + H+ + Reduced ferredoxin (R08571, EC 1.2.7.5). Catalysed by aldehyde:ferredoxin oxidoreductase: DEW08_25420.
- Propanoyl-CoA <=> Propenoyl-CoA. Electron-transferring flavoprotein + Propanoyl-CoA <=> Reduced electron-transferring flavoprotein + Propenoyl-CoA (R04432, EC 1.3.8.1). Catalysed by butyryl-CoA dehydrogenase: DEW08_02740.
- 3-Oxopropanoate <=> Acetyl-CoA. 3-Oxopropanoate + CoA + NAD+ <=> Acetyl-CoA + CO2 + NADH + H+ (R00705, EC 1.2.1.18, 1.2.1.27). Catalysed by malonate-semialdehyde dehydrogenase (acetylating) / methylmalonate-semialdehyde dehydrogenase: mmsA (DEW08_26425), mmsA (DEW08_27665).
- 3-Oxopropanoate <=> Acetyl-CoA. 3-Oxopropanoate + CoA + NADP+ <=> Acetyl-CoA + CO2 + NADPH + H+ (R00706, EC 1.2.1.18). Catalysed by malonate-semialdehyde dehydrogenase (acetylating) / methylmalonate-semialdehyde dehydrogenase: mmsA.
- O-Phospho-L-homoserine <=> L-Threonine. O-Phospho-L-homoserine + H2O <=> L-Threonine + Orthophosphate (R01466, EC 4.2.3.1). Catalysed by threonine synthase: DEW08_04915, thrC (DEW08_19770).
- Acetoacetate <=> (R)-3-Hydroxybutanoate. (R)-3-Hydroxybutanoate + NAD+ <=> Acetoacetate + NADH + H+ (R01361, EC 1.1.1.30). Catalysed by 3-hydroxybutyrate dehydrogenase: DEW08_28450.
- 4'-Dephosphorylated 1-PEtN-KDO-lipid A <=> H. pylori KDO-lipid A. 4'-Dephosphorylated 1-PEtN-KDO-lipid A + H2O <=> H. pylori KDO-lipid A + (R)-3-(Tetradecanoyloxy)hexadecanoic acid (R12204, EC 3.1.1.-). Catalysed by lipid A 3-O-deacylase: DEW08_09195.
- L-Serine <=> Pyruvate. L-Serine <=> Pyruvate + Ammonia (R00220, EC 4.3.1.17, 4.3.1.19). Catalysed by L-serine dehydratase: DEW08_25870, DEW08_26800; threonine dehydratase: DEW08_00130.
- 3-Aminopropanal <=> beta-Alanine. 3-Aminopropanal + NAD+ + H2O <=> beta-Alanine + NADH + H+ (R00904, EC 1.2.1.3). Catalysed by aldehyde dehydrogenase (NAD+): DEW08_02340, DEW08_23235.
- D-Glucose 1-phosphate <=> CDP-glucose. CTP + D-Glucose 1-phosphate <=> Diphosphate + CDP-glucose (R00956, EC 2.7.7.33). Catalysed by glucose-1-phosphate cytidylyltransferase: rfbF (DEW08_20715).
- CDP-3,6-dideoxy-D-glucose <=> CDP-3,6-dideoxy-D-mannose (R04266, EC 5.1.3.10). Catalysed by CDP-paratose 2-epimerase: DEW08_18670.
- L-Histidine <=> Hercynine. L-Histidine + 3 S-Adenosyl-L-methionine + H+ <=> Hercynine + 3 S-Adenosyl-L-homocysteine (R01169, EC 2.1.1.44). Catalysed by L-histidine Nalpha-methyltransferase: egtD (DEW08_14435).
- UDP-N-acetyl-alpha-D-glucosamine <=> UDP-N-acetyl-2-amino-2-deoxy-D-glucuronate. UDP-N-acetyl-alpha-D-glucosamine + 2 NAD+ + H2O <=> UDP-N-acetyl-2-amino-2-deoxy-D-glucuronate + 2 NADH + 2 H+ (R00421, EC 1.1.1.136). Catalysed by UDP-N-acetyl-D-glucosamine dehydrogenase: DEW08_30120.
- 1D-myo-Inositol 3-phosphate <=> myo-Inositol. 1D-myo-Inositol 3-phosphate + H2O <=> myo-Inositol + Orthophosphate (R01187, EC 3.1.3.25). Catalysed by myo-inositol-1(or 4)-monophosphatase: DEW08_01265, DEW08_04010.
- gamma-L-Glutamylputrescine <=> gamma-Glutamyl-gamma-aminobutyraldehyde. gamma-L-Glutamylputrescine + H2O + Oxygen <=> gamma-Glutamyl-gamma-aminobutyraldehyde + Ammonia + Hydrogen peroxide (R07415, EC 1.4.3.-). Catalysed by gamma-glutamylputrescine oxidase: DEW08_22265.
- L-Tyrosine <=> 3,4-Dihydroxy-L-phenylalanine. L-Tyrosine + Oxygen <=> 3,4-Dihydroxy-L-phenylalanine + H2O (R00731, EC 1.14.18.1). Catalysed by tyrosinase: DEW08_16130.
- (S)-Malate <=> Pyruvate + CO2. (S)-Malate + NADP+ <=> Pyruvate + CO2 + NADPH + H+ (R00216, EC 1.1.1.40). Catalysed by malate dehydrogenase (oxaloacetate-decarboxylating)(NADP+): DEW08_04385, DEW08_18160, DEW08_26690.
- D-Galactose <=> alpha-D-Galactose (R10619, EC 5.1.3.3). Catalysed by aldose 1-epimerase: DEW08_00960, DEW08_13590, DEW08_18740, DEW08_21960, DEW08_27100.
- 2-Oxo-2,3-dihydrofuran-5-acetate <=> 3-Oxoadipate. 2-Oxo-2,3-dihydrofuran-5-acetate + H2O <=> 3-Oxoadipate (R02991, EC 3.1.1.24). Catalysed by 3-oxoadipate enol-lactonase: pcaD (DEW08_28265).
- 1-Acyl-sn-glycerol 3-phosphate <=> Phosphatidate. Phosphatidate + CoA <=> 1-Acyl-sn-glycerol 3-phosphate + Acyl-CoA (R02241, EC 2.3.1.51). Catalysed by 1-acyl-sn-glycerol-3-phosphate acyltransferase: DEW08_04140.
- (S)-1-Pyrroline-5-carboxylate <=> L-Proline. L-Proline + NAD+ <=> (S)-1-Pyrroline-5-carboxylate + NADH + H+ (R01248, EC 1.5.1.2). Catalysed by pyrroline-5-carboxylate reductase: DEW08_13440.
- Prephenate <=> 3-(4-Hydroxyphenyl)pyruvate. Prephenate + NAD+ <=> 3-(4-Hydroxyphenyl)pyruvate + CO2 + NADH + H+ (R01728, EC 1.3.1.12). Catalysed by cyclohexadieny/prephenate dehydrogenase: DEW08_24870.
- Siroheme <=> 12,18-Didecarboxysiroheme. Siroheme <=> 12,18-Didecarboxysiroheme + 2 CO2 (R12000, EC 4.1.1.111). Catalysed by siroheme decarboxylase: DEW08_19045, DEW08_19050, DEW08_19055, DEW08_19060.
- L-Arogenate <=> L-Phenylalanine. L-Arogenate <=> L-Phenylalanine + H2O + CO2 (R00691, EC 4.2.1.51). Catalysed by prephenate dehydratase: DEW08_15610; chorismate mutase / prephenate dehydratase: pheA.
- N-Acetyl-D-mannosamine <=> N-Acetylneuraminate. N-Acetylneuraminate + Orthophosphate <=> N-Acetyl-D-mannosamine + Phosphoenolpyruvate + H2O (R01804, EC 2.5.1.56). Catalysed by N-acetylneuraminate synthase: DEW08_29995.
- UDP-glucuronate <=> UDP-D-xylose. UDP-glucuronate <=> UDP-D-xylose + CO2 (R01384, EC 4.1.1.35). Catalysed by UDP-glucuronate decarboxylase: DEW08_30155.
- GDP-4-dehydro-6-deoxy-D-mannose <=> GDP-4-dehydro-3,6-dideoxy-alpha-D-mannose. GDP-4-dehydro-6-deoxy-D-mannose + L-Glutamate <=> GDP-4-dehydro-3,6-dideoxy-alpha-D-mannose + 2-Oxoglutarate + Ammonia (R11409, EC 4.2.1.168). Catalysed by GDP-4-dehydro-6-deoxy-alpha-D-mannose 3-dehydratase: DEW08_29840.
- UDP-glucose <=> UDP-6-sulfoquinovose. UDP-glucose + Sulfite <=> UDP-6-sulfoquinovose + H2O (R05775, EC 3.13.1.1). Catalysed by UDP-sulfoquinovose synthase: DEW08_18545.
- 2,4-Diacetamido-2,4,6-trideoxy-D-mannopyranose <=> N,N'-Diacetyllegionaminate. 2,4-Diacetamido-2,4,6-trideoxy-D-mannopyranose + Phosphoenolpyruvate + H2O <=> N,N'-Diacetyllegionaminate + Orthophosphate (R10304, EC 2.5.1.101). Catalysed by N,N'-diacetyllegionaminate synthase: neuB (DEW08_30050).
- Methanol <=> Formaldehyde. Methanol + 2 Ferricytochrome cL <=> Formaldehyde + 2 Ferrocytochrome cL + 2 H+ (R01146, EC 1.1.2.10). Catalysed by lanthanide-dependent methanol dehydrogenase: DEW08_25260.
- Starch <=> D-Glucose 1-phosphate. Starch + Orthophosphate <=> Amylose + D-Glucose 1-phosphate (R02111, EC 2.4.1.1). Catalysed by glycogen phosphorylase: DEW08_13645; 4-alpha-glucanotransferase: malQ (DEW08_28490).
- D-Arginine <=> 5-Guanidino-2-oxopentanoate. D-Arginine + Acceptor + H2O <=> 5-Guanidino-2-oxopentanoate + Ammonia + Reduced acceptor (R11018, EC 1.4.99.6). Catalysed by D-arginine dehydrogenase: DEW08_22860.
- Hexadecanoic acid <=> Palmitoyl-CoA. ATP + Hexadecanoic acid + CoA <=> AMP + Palmitoyl-CoA + Diphosphate (R01280, EC 6.2.1.3). Catalysed by long-chain-fatty-acid---CoA ligase: DEW08_00380, DEW08_02695, DEW08_09280, DEW08_12135, DEW08_22630.
- Ubiquinone + NADH + H+ => Ubiquinol + NAD+. Ubiquinone + NADH + H+ + 4 H+ <=> Ubiquinol + NAD+ + 4 H+ (R11945, EC 7.1.1.2). Catalysed by NADH-quinone oxidoreductase subunit F: DEW08_00035; NADH-quinone oxidoreductase subunit G: DEW08_00030; NADH-quinone oxidoreductase subunit H: DEW08_00025, DEW08_25445; NADH-quinone oxidoreductase subunit I: DEW08_00020; NADH-quinone oxidoreductase subunit J: DEW08_00015; NADH-quinone oxidoreductase subunit K: DEW08_00010; NADH-quinone oxidoreductase subunit L: DEW08_00005; NADH-quinone oxidoreductase subunit M: DEW08_06060; NADH-quinone oxidoreductase subunit N: DEW08_06055; NADH dehydrogenase (ubiquinone) flavoprotein 2: DEW08_00040.
- D-Ribose 5-phosphate <=> 5-Phospho-alpha-D-ribose 1-diphosphate. ATP + D-Ribose 5-phosphate <=> AMP + 5-Phospho-alpha-D-ribose 1-diphosphate (R01049, EC 2.7.6.1). Catalysed by ribose-phosphate pyrophosphokinase: DEW08_11030, DEW08_14460.
- Thiosulfate <=> Sulfate. Thiosulfate + 5 H2O + 8 Ferricytochrome c <=> 2 Sulfate + 8 Ferrocytochrome c + 10 H+ (R10151). Catalysed by sulfur-oxidizing protein SoxY: DEW08_25190, DEW08_27320.
- 2-Oxoadipate <=> Glutaryl-CoA. 2-Oxoadipate + CoA + NAD+ <=> Glutaryl-CoA + CO2 + NADH + H+ (R01933, EC 1.2.1.-). Catalysed by dihydrolipoyl dehydrogenase: lpdA, DEW08_15530; 2-oxoglutarate dehydrogenase E2 component (dihydrolipoamide succinyltransferase): DEW08_16525.
- 3-Dehydroshikimate <=> 3,4-Dihydroxybenzoate. 3-Dehydroshikimate <=> 3,4-Dihydroxybenzoate + H2O (R01627, EC 4.2.1.118). Catalysed by 3-dehydroshikimate dehydratase: DEW08_01155.

Name of this pathway: Metabolic pathways - Azospirillum thermophilum
KEGG pathway azz01100
